Starch and sucrose metabolism in Streptococcus salivarius PS4
Subsystem of AGORA2 Streptococcus salivarius PS4, a genome-scale metabolic model of Streptococcus salivarius PS4, version 2.01. It holds 19 reactions and 12 genes.

1. Alpha-Amylase, Extracellular (Strch1 -> Strch2)
   8 H2O + starch, structure 1 (1,6-{7[1,4-Glc], 4[1,4-Glc]}) -> 8 D-glucose + starch, structure 2 (1,6-{2[1,4-Glc], [1,4-Glc]})  (extracellular space)

2. Oligo-1, 6-Glucosidase (Strch2 ->Strch3), Extracellular
   H2O + starch, structure 2 (1,6-{2[1,4-Glc], [1,4-Glc]}) -> D-glucose + Maltose  (extracellular space)

3. beta-fructofuranosidase, EC 3.2.1.26
   H2O + Sucrose 6-phosphate -> D-Fructose + D-Glucose 6-phosphate  (cytosol)

4. glycogen synthase (ADPGlc), EC 2.4.1.21
   ADP alpha-D-glucoside(2-) -> ADP + Glycogen + H+  (cytosol)
   Genes: PS4_RS08620

5. glycogen phosphorylase
   Glycogen + phosphate -> D-Glucose 1-phosphate  (cytosol)
   Genes: (WP_002888350.1 or PS4_RS03615) or (PS4_RS08615 or WP_002889360.1)

6. 3 phospho D glyceroyl phosphate alpha D glucose 1 phosphate 6 phosphotransferase
   3-Phospho-D-glyceroyl phosphate + D-Glucose 1-phosphate <-> 3-Phospho-D-glycerate + Alpha-D-Glucose 1,6-bisphosphate  (cytosol)
   Genes: PS4_RS06385 or WP_008534441.1

7. Maltodextrin phosphorylase (maltopentaose), EC 2.4.1.1
   maltopentaose + phosphate <-> D-Glucose 1-phosphate + Maltotetraose  (cytosol)
   Genes: WP_002888350.1 or PS4_RS03615

8. Maltodextrin phosphorylase (maltohexaose), EC 2.4.1.1
   Maltohexaose + phosphate <-> D-Glucose 1-phosphate + maltopentaose  (cytosol)
   Genes: WP_002888350.1 or PS4_RS03615

9. Maltodextrin phosphorylase (maltoheptaose), EC 2.4.1.1
   maltoheptaose + phosphate <-> D-Glucose 1-phosphate + Maltohexaose  (cytosol)
   Genes: WP_002888350.1 or PS4_RS03615

10. Amylomaltase (maltohexaose), EC 2.4.1.25
   Maltose + Maltohexaose -> D-glucose + maltoheptaose  (cytosol)
   Genes: PS4_RS03610

11. Sucrose:sucrose 1F-beta-D-fructosyltransferase
   2 Sucrose <-> 1F-beta-D-Fructosylsucrose + D-glucose  (cytosol)
   Genes: PS4_RS03935 or WP_037612816.1

12. Amylomaltase (maltopentaose), EC 2.4.1.25
   Maltose + maltopentaose -> D-glucose + Maltohexaose  (cytosol)
   Genes: PS4_RS03610

13. Amylomaltase (maltotetraose), EC 2.4.1.25
   Maltose + Maltotetraose -> D-glucose + maltopentaose  (cytosol)
   Genes: PS4_RS03610

14. maltose-6-phosphate hydrolase, EC 3.2.1.122
   H2O + Maltose 6-phosphate -> D-Glucose 6-phosphate + D-glucose  (cytosol)

15. Maltodextrin Glucosidase (Maltotriose), EC 3.2.1.20
   H2O + maltotriose -> D-glucose + Maltose  (cytosol)

16. Amylomaltase (maltotriose), EC 2.4.1.25
   Maltose + maltotriose -> D-glucose + Maltotetraose  (cytosol)
   Genes: PS4_RS03610

17. maltose O-acetyltransferase, EC 2.3.1.79
   Acetyl-CoA + Maltose <-> Acetyl-maltose + CoA  (cytosol)
   Genes: PS4_RS05290

18. pullulane hydrolysis by alpha-1,6 pullulanase and alpha-amylase, EC 3.2.1.41
   399 H2O + pullulan (n=1200 repeat units, alpha-1,4 and alph-1,6 bounds) -> 400 maltotriose  (extracellular space)

19. trehalose-6-phosphate hydrolase, EC 3.2.1.93
   H2O + alpha,alpha-Trehalose 6-phosphate -> D-Glucose 6-phosphate + D-glucose  (cytosol)
   Genes: PS4_RS00865